Purine metabolism in an organism or community that the file does not name
Subsystem of SRR9206303.asm1 (Gibbons-Lab/2021_microbiome_course_data), a genome-scale metabolic model of an organism or community that the file does not name. It holds 8 reactions and 5 genes.
The model file names no subsystems; reactions are grouped by the subsystem or pathway that their identifiers have in BiGG, VMH, KEGG or MetaCyc, so a group may be only a fragment of its pathway.

reaction | equation | compartment | EC | gene rule | PMID
DGTP:pyruvate 2-O-phosphotransferase, cytosol | DGDP + H+ + Phosphoenolpyruvate → DGTP + Pyruvate | cytosol | 2.7.1.40 | k141_22_57 | -
Allantoin transport in via proton symport | Allantoin [extracellular space] + H+ [extracellular space] → Allantoin [cytosol] + H+ [cytosol] | several | - | - | -
AP3S | ADP + ATP + 4 H+ → P1,P3-Bis(5-adenosyl) triphosphate + Diphosphate | cytosol | - | k141_74_69 | -
TPHAP | H2O + P1,P3-Bis(5-adenosyl) triphosphate → ADP + AMP + 5 H+ | cytosol | - | - | -
Deoxyguanosine kinase | ATP + Deoxyguanosine → ADP + DGMP + H+ | cytosol | 2.7.1.113, 2.7.1.145, 2.7.1.74 | k141_22_38 or k141_42_110 | -
GDPDPKE | ATP + GTP + 6 H+ → AMP + PppGpp | cytosol | - | k141_42_144 | -
PPGPPDPE | H2O + PppGpp → GTP + 7 H+ + Diphosphate | cytosol | - | k141_42_144 | -
DATP:pyruvate O2-phosphotransferase Purine metabolism EC:2.7.1.40 | DADP + H+ + Phosphoenolpyruvate → DATP + Pyruvate | cytosol | 2.7.1.40 | k141_22_57 | -

Genes: k141_22_57, k141_74_69, k141_22_38, k141_42_110, k141_42_144